CAG-269_sp904419495 (ParkinsonLab/Chicken_microbiome): adenine and adenosine salvage V
Organism: an organism or community that the file does not name
3 reactions and 1 gene.

1. Deoxyguanosine:orthophosphate ribosyltransferase, EC 2.4.2.2, 2.4.2.4
   Phosphate + Deoxyguanosine <-> deoxyribose-1-phosphate + Guanine  (cytosol)
   Genes: k141_184_1_981

2. deoxyuridine:orthophosphate 2-deoxy-D-ribosyltransferase, EC 2.4.2.2, 2.4.2.4
   Phosphate + Deoxyuridine <-> Uracil + deoxyribose-1-phosphate  (cytosol)
   Genes: k141_184_1_981

3. Deoxyinosine:orthophosphate ribosyltransferase, EC 2.4.2.2, 2.4.2.4
   Phosphate + Deoxyinosine <-> deoxyribose-1-phosphate + HYXN  (cytosol)
   Genes: k141_184_1_981